reductive glycine pathway of autotrophic CO2 fixation in an organism or community that the file does not name
Subsystem of AC (cumbof/muODE), a genome-scale metabolic model of an organism or community that the file does not name. It holds 10 reactions and 4 genes.

1. Acetate:CoA ligase (AMP-forming), EC 6.2.1.1
   ATP + CoA + Acetate => PPi + H+ + AMP + Acetyl-CoA  (cytosol)
   KEGG R00235; MetaNetX MNXR95413

2. pyruvate ferredoxin oxidoreductase, EC 1.2.7.1
   H+ + CO2 + Acetyl-CoA + 2 Reducedferredoxin <=> Pyruvate + CoA + 2 Oxidizedferredoxin  (cytosol)

3. ATP:acetate phosphotransferase, EC 2.7.2.1
   ATP + Acetate <=> ADP + Acetylphosphate  (cytosol)
   Genes: CP102254_1_2187
   KEGG R00315; MetaNetX MNXR95269

4. ATP:acetate adenylyltransferase, EC 6.2.1.1
   ATP + Acetate => PPi + Acetyl adenylate  (cytosol)
   KEGG R00316; MetaNetX MNXR105307

5. acetyl adenylate:CoA acetyltransferase, EC 6.2.1.1
   CoA + Acetyl adenylate => H+ + AMP + Acetyl-CoA  (cytosol)
   KEGG R00236; MetaNetX MNXR105304

6. Formate:tetrahydrofolate ligase (ADP-forming), EC 6.3.4.3
   ATP + Formate + Tetrahydrofolate => Phosphate + ADP + 10-Formyltetrahydrofolate  (cytosol)
   Genes: CP102254_1_1287
   KEGG R00943; MetaNetX MNXR99672

7. 5,10-Methenyltetrahydrofolate 5-hydrolase(decyclizing), EC 3.5.4.9
   H2O + 5-10-Methenyltetrahydrofolate <=> H+ + 10-Formyltetrahydrofolate  (cytosol)
   Genes: CP102254_1_1288
   KEGG R01655; MetaNetX MNXR101748

8. glycine synthase, EC 1.8.1.4
   NAD + Glycine + Tetrahydrofolate => CO2 + NH3 + NADH + 5-10-Methylenetetrahydrofolate  (cytosol)
   Genes: CP102254_1_1760
   KEGG R01221; MetaNetX MNXR100330

9. 5,10-methylenetetrahydrofolate:NADP+ oxidoreductase, EC 1.5.1.5
   NADP + 5-10-Methylenetetrahydrofolate <=> NADPH + 5-10-Methenyltetrahydrofolate  (cytosol)
   Genes: CP102254_1_1288
   KEGG R01220; MetaNetX MNXR101749

10. ATP:propanoate phosphotransferase, EC 2.7.2.15, 2.7.2.1
   ATP + Propionate <=> ADP + Propionyl phosphate  (cytosol)
   Genes: CP102254_1_2187
   KEGG R01353; MetaNetX MNXR106946

Genes: CP102254_1_2187, CP102254_1_1287, CP102254_1_1288, CP102254_1_1760